One subsystem of iCW773_rump (kaistsystemsbiology/MEResource), a genome-scale metabolic model of an organism or community that the file does not name: 110 reactions and 114 genes.
The model file names no subsystems; reactions are grouped by the subsystem or pathway that their identifiers have in BiGG, VMH, KEGG or MetaCyc, so a group may be only a fragment of its pathway.

- apoprotein + Coenzyme A → acyl carrier protein + H+ + Adenosine 3',5'-bisphosphate in the cytoplasm. acyl-carrier protein synthase (EC 2.7.8.7), encoded by cg2738 [g8] or cg2969 [g9] or cg3179 [g10].
- 8-Amino-7-oxononanoate + S-Adenosyl-L-methionine ⇌ S-Adenosyl-4-methylthio-2-oxobutanoate + 7,8-Diaminononanoate in the cytoplasm. adenosylmethionine-8-amino-7-oxononanoate transaminase (EC 2.6.1.62), encoded by cg2885 [g70].
- ATP + CO2 + 7,8-Diaminononanoate → ADP + Dethiobiotin + 3 H+ + Phosphate in the cytoplasm. dethiobiotin synthase (EC 6.3.3.3), encoded by cg2886 [g72].
- S-Adenosyl-L-methionine + Dethiobiotin + Sulfur → Biotin + 5'-Deoxyadenosine + H+ + L-Methionine in the cytoplasm. Biotin synthase (EC 2.8.1.6), encoded by cg0095 [g71].
- Adenosyl cobinamide + ATP → Adenosyl cobinamide phosphate + ADP + H+ in the cytoplasm. Adenosyl cobinamide kinase (EC 2.7.1.156), encoded by cg2413 [g92].
- Adenosyl cobinamide phosphate + GTP + H+ → Adenosine-GDP-cobinamide + Diphosphate in the cytoplasm. Adenosyl cobinamide phosphate guanyltransferase (EC 2.7.7.62), encoded by cg2413 [g92].
- Adenosine-GDP-cobinamide + N1-(alpha-D-ribosyl)-5,6-dimethylbenzimidazole → Adenosylcobalamin + GMP + H+ in the cytoplasm. Adenosylcobalamin 5'-phosphate synthase (EC 2.7.8.26), encoded by cg0299 [g89] and cg2415 [g90].
- chorismate ⇌ Isochorismate in the cytoplasm. isochorismate synthase (EC 5.4.4.2), encoded by cg1462 [g138].
- 2-Oxoglutarate + H+ + Isochorismate → 2-succinyl-5-enolpyruvyl-6-hydroxy-3-cyclohexene-1-carboxylate + CO2 in the cytoplasm. 2-succinyl-5-enolpyruvyl-6-hydroxy-3-cyclohexene-1-carboxylate synthase (EC 2.2.1.9), encoded by cg0552 [g304].
- chorismate + L-Glutamine → 4-amino-4-deoxychorismate + L-Glutamate in the cytoplasm. 4-amino-4-deoxychorismate synthase (EC 2.6.1.85), encoded by cg1134 [g148].
- 4-amino-4-deoxychorismate → 4-Aminobenzoate + H+ + Pyruvate in the cytoplasm. 4-aminobenzoate synthase (EC 4.1.3.38), encoded by cg2851 [g603].
- 4-Aminobenzoate + 6-hydroxymethyl-dihydropterin pyrophosphate → Dihydropteroate + Diphosphate in the cytoplasm. dihydropteroate synthase (EC 2.5.1.15), encoded by cg1262 [g153] and cg2982 [g154].
- ATP + Dihydropteroate + L-Glutamate → ADP + 7,8-Dihydrofolate + H+ + Phosphate in the cytoplasm. dihydrofolate synthase (EC 6.3.2.12, 6.3.2.17), encoded by cg2608 [g149].
- 7,8-Dihydrofolate + H+ + Nicotinamide adenine dinucleotide phosphate - reduced ⇌ Nicotinamide adenine dinucleotide phosphate + 5,6,7,8-Tetrahydrofolate in the cytoplasm. dihydrofolate reductase (EC 1.5.1.3), encoded by cg0965 [g147].
- Glyceraldehyde 3-phosphate + H+ + Pyruvate → CO2 + 1-deoxy-D-xylulose 5-phosphate in the cytoplasm. 1-deoxy-D-xylulose 5-phosphate synthase (EC 2.2.1.7), encoded by cg2083 [g136].
- 1-deoxy-D-xylulose 5-phosphate + H+ + Nicotinamide adenine dinucleotide phosphate - reduced → 2-C-methyl-D-erythritol 4-phosphate + Nicotinamide adenine dinucleotide phosphate in the cytoplasm. 1-deoxy-D-xylulose reductoisomerase (EC 1.1.1.267), encoded by cg2208 [g135].
- 2-C-methyl-D-erythritol 4-phosphate + CTP + H+ → 4-(cytidine 5'-diphospho)-2-C-methyl-D-erythritol + Diphosphate in the cytoplasm. 2-C-methyl-D-erythritol 4-phosphate cytidylyltransferase (EC 2.7.7.60), encoded by cg2945 [g267].
- 4-(cytidine 5'-diphospho)-2-C-methyl-D-erythritol + ATP → 2-phospho-4-(cytidine 5'-diphospho)-2-C-methyl-D-erythritol + ADP + H+ in the cytoplasm. 4-(cytidine 5'-diphospho)-2-C-methyl-D-erythritol kinase (EC 2.7.1.148), encoded by cg1039 [g268].
- 2-phospho-4-(cytidine 5'-diphospho)-2-C-methyl-D-erythritol → 2-C-methyl-D-erythritol 2,4-cyclodiphosphate + CMP in the cytoplasm. 2-C-methyl-D-erythritol 2,4-cyclodiphosphate synthase (EC 4.6.1.12), encoded by cg2944 [g269].
- 2-C-methyl-D-erythritol 2,4-cyclodiphosphate + Nicotinamide adenine dinucleotide - reduced → 1-hydroxy-2-methyl-2-(E)-butenyl 4-diphosphate + H2O + Nicotinamide adenine dinucleotide in the cytoplasm. 2C-methyl-D-erythritol 2,4 cyclodiphosphate dehydratase, encoded by cg2206 [g270].
- 1-hydroxy-2-methyl-2-(E)-butenyl 4-diphosphate + H+ + Nicotinamide adenine dinucleotide - reduced → Dimethylallyl diphosphate + H2O + Nicotinamide adenine dinucleotide in the cytoplasm. 1-hydroxy-2-methyl-2-(E)-butenyl 4-diphosphate reductase (dmpp) (EC 1.17.1.2), encoded by cg1164 [g271].
- Dimethylallyl diphosphate + Isopentenyl diphosphate → Geranyl diphosphate + Diphosphate in the cytoplasm. dimethylallyltranstransferase (EC 2.5.1.1), encoded by cg0723 [g94] and cg2384 [g95].
- Geranyl diphosphate + Isopentenyl diphosphate → Farnesyl diphosphate + Diphosphate in the cytoplasm. geranyltranstransferase (EC 2.5.1.10), encoded by cg0723 [g94] or cg2784 [g96].
- Farnesyl diphosphate + 8 Isopentenyl diphosphate → 8 Diphosphate + Undecaprenyl diphosphate in the cytoplasm. Undecaprenyl diphosphate synthase (EC 2.5.1, 2.5.1.31, 2.5.1.), encoded by cg2508 [g549].
- Farnesyl diphosphate + 5 Isopentenyl diphosphate → all-trans-Octaprenyl diphosphate + 5 Diphosphate in the cytoplasm. Octaprenyl pyrophosphate synthase (EC 2.5.1.90), encoded by cg0559 [g618].
- Isopentenyl diphosphate ⇌ Dimethylallyl diphosphate in the cytoplasm. isopentenyl-diphosphate D-isomerase (EC 5.3.3.2), encoded by cg2531 [g250].
- 1-hydroxy-2-methyl-2-(E)-butenyl 4-diphosphate + H+ + Nicotinamide adenine dinucleotide - reduced → H2O + Isopentenyl diphosphate + Nicotinamide adenine dinucleotide in the cytoplasm. 1-hydroxy-2-methyl-2-(E)-butenyl 4-diphosphate reductase (ipdp) (EC 1.17.1.2), encoded by cg1164 [g271].
- ATP + L-Glutamate + tRNA (Glu) → AMP + L-Glutamyl-tRNA(Glu) + Diphosphate in the cytoplasm. glutamyl-tRNA synthetase (EC 6.1.1, 6.1.1.17, 6.1.1.24), encoded by cg0289 [g196] and cg1463 [g197] and (cgtRNA_3554 [g198] or cgtRNA_3556 [g199] or cgtRNA_3557 [g200] or cgtRNA_3584 [g201]).
- L-Glutamyl-tRNA(Glu) + H+ + Nicotinamide adenine dinucleotide phosphate - reduced → L-Glutamate 1-semialdehyde + Nicotinamide adenine dinucleotide phosphate + tRNA (Glu) in the cytoplasm. glutamyl-tRNA reductase (EC 1.2.1.70), encoded by cg0417 [g473].
- L-Glutamate 1-semialdehyde ⇌ 5-Amino-4-oxopentanoate in the cytoplasm. glutamate-1-semialdehyde aminotransferase (EC 5.4.3.8), encoded by cg0518 [g231].
- 2 5-Amino-4-oxopentanoate → 2 H2O + H+ + Porphobilinogen in the cytoplasm. porphobilinogen synthase (EC 4.2.1.24), encoded by cg0512 [g226].
- H2O + 4 Porphobilinogen → Hydroxymethylbilane + 4 Ammonium in the cytoplasm. hydroxymethylbilane synthase (EC 2.5.1.61, 4.3.1.8), encoded by cg0498 [g227].
- Hydroxymethylbilane → H2O + Uroporphyrinogen III in the cytoplasm. uroporphyrinogen-III synthase (EC 4.2.1.75), encoded by cg0510 [g228].
- 2 S-Adenosyl-L-methionine + Uroporphyrinogen III → 2 S-Adenosyl-L-homocysteine + dihydrosirohydrochlorin precorrin + H+ in the cytoplasm. uroporphyrinogen methyltransferase (EC 2.1.1.107), encoded by cg0510 [g228] or cg2189 [g229].
- 4 H+ + Uroporphyrinogen III → 4 CO2 + Coproporphyrinogen III in the cytoplasm. uroporphyrinogen decarboxylase (uroporphyrinogen III) (EC 4.1.1.37), encoded by cg0516 [g230].
- 2 S-Adenosyl-L-methionine + Coproporphyrinogen III → 2 CO2 + 2 5'-Deoxyadenosine + 2 L-Methionine + Protoporphyrinogen IX in the cytoplasm. Oxygen Independent coproporphyrinogen-III oxidase (EC 1.3.98.3, 1.3.99.22), encoded by cg2517 [g232].
- 1.5 O2 + Protoporphyrinogen IX → 3 H2O + Protoporphyrin in the cytoplasm. protoporphyrinogen oxidase (aerobic) (EC 1.3.3.4), encoded by cg0517 [g233].
- Fe2+ + Protoporphyrin → 2 H+ + Protoheme in the cytoplasm. Ferrochelatase (EC 4.99.1.1), encoded by cg1734 [g607] and cg2874 [g435].
- 3 Fumarate + Protoporphyrinogen IX → Protoporphyrin + 3 Succinate in the cytoplasm. protoporphyrinogen oxidase (anaerobic) (EC 1.3.3.4), encoded by cg0517 [g233].
- Coproporphyrinogen III + 2 H+ + O2 → 2 CO2 + 2 H2O + Protoporphyrinogen IX in the cytoplasm. coproporphyrinogen oxidase (O2 required) (EC 1.3.3.3), no gene assigned.
- L-Glutamate + 2-Oxo-3-hydroxy-4-phosphobutanoate ⇌ 2-Oxoglutarate + O-Phospho-4-hydroxy-L-threonine in the cytoplasm. O-Phospho-4-hydroxy-L-threonine:2-oxoglutarate aminotransferase (EC 2.6.1.52), encoded by cg0948 [g486].
- ATP + L-Cysteine + L-Glutamate → ADP + Gamma-L-Glutamyl-L-cysteine + H+ + Phosphate in the cytoplasm. gamma-glutamylcysteine synthetase (EC 6.3.2.2), encoded by cg3031 [g610].
- GTP + H2O → 2-Amino-4-hydroxy-6-(erythro-1,2,3-trihydroxypropyl)dihydropteridine triphosphate + Formate + H+ in the cytoplasm. GTP cyclohydrolase I (EC 3.5.4.16), encoded by cg2983 [g151].
- 2-Amino-4-hydroxy-6-(erythro-1,2,3-trihydroxypropyl)dihydropteridine triphosphate ⇌ Dihydromonapterin-triphosphate in the cytoplasm. dihydroneopterin triphosphate 2'-epimerase (EC 5.1.99.), encoded by cg2981 [g155].
- 6-hydroxymethyl dihydropterin + ATP → 6-hydroxymethyl-dihydropterin pyrophosphate + AMP + H+ in the cytoplasm. 6-hydroxymethyl-dihydropterin pyrophosphokinase (EC 2.7.6.3), encoded by cg2979 [g152].
- Oxidized glutathione + H+ + Nicotinamide adenine dinucleotide phosphate - reduced ⇌ 2 Reduced glutathione + Nicotinamide adenine dinucleotide phosphate in the cytoplasm. glutathione oxidoreductase (EC 1.8.1.7), encoded by cg2194 [g219].
- Reduced glutathione + H2O → Cys-Gly + L-Glutamate in the cytoplasm. glutathione hydralase (EC 3.4.19, 3.4.19.13), encoded by cg1090 [g173].
- H+ + Octanoyl-ACP (n-C8:0ACP) → acyl carrier protein + Octanoate (protein bound) in the cytoplasm. Lipoyl(octanoyl) transferase, encoded by cg2422 [g287].
- [4Fe-4S] iron-sulfur cluster + 2 S-Adenosyl-L-methionine + H+ + Nicotinamide adenine dinucleotide + Octanoate (protein bound) → [2Fe-2S] iron-sulfur cluster + 2 5'-Deoxyadenosine + 2 Fe2+ + Lipoate (protein bound) + 2 L-Methionine + Nicotinamide adenine dinucleotide - reduced in the cytoplasm. Lipoate synthase, encoded by cg2423 [g286].
- ATP + Lipoate → Lipoyl-AMP + Diphosphate in the cytoplasm. Lipoate-ATP adenylate transferase (EC 2.7.7.63, 6.3.1.20), encoded by cg1222 [g289].
- Lipoyl-AMP → AMP + Lipoate (protein bound) in the cytoplasm. Lipoyl-adenylate protein ligase, encoded by cg1222 [g289].
- ATP + H+ + octanoate (n-C8:0) → AMP + Octanoate (protein bound) + Diphosphate in the cytoplasm. Octanoate non-lipoylated apo domain ligase, encoded by cg1222 [g289].
- ATP + Coenzyme A + o-Succinylbenzoate → AMP + Diphosphate + O-Succinylbenzoyl-CoA in the cytoplasm. o-succinylbenzoate-CoA ligase (EC 6.2.1.26), encoded by cg0533 [g305].
- H+ + O-Succinylbenzoyl-CoA → 1,4-dihydroxy-2-napthoyl-CoA + H2O in the cytoplasm. 1,4-dihydroxy-2-napthoyl-CoA synthase, encoded by cg2548 [g302].
- 1,4-dihydroxy-2-napthoyl-CoA + H2O → Coenzyme A + 1,4-Dihydroxy-2-naphthoate + H+ in the cytoplasm. 1,4-dihydroxy-2-napthoyl-CoA thioesterase, encoded by cg1873 [g605].
- O-Succinylbenzoyl-CoA → Coenzyme A + 1,4-Dihydroxy-2-naphthoate in the cytoplasm. naphthoate synthase (EC 4.1.3.36), encoded by cg0548 [g303].
- GTP + H2O → Cyclic pyranopterin monophosphate + Diphosphate in the cytoplasm. cyclic pyranopterin monophosphate synthase (EC 4.1.99.18), encoded by cg1352 [g327] or cg0259 [g328].
- Cyclic pyranopterin monophosphate + Cu2+ + 2 MoaD Protein with thiocarboxylate → 5 H+ + 2 MoaD Protein with carboxylate + Molybdopterin in the cytoplasm. molybdopterin synthase, encoded by cg0258 [g329].
- ATP + H+ + MoaD Protein with carboxylate → MoaD Protein with bound AMP + Diphosphate in the cytoplasm. molybdopterin synthase sulfurylase, encoded by cg0257 [g612].
- ATP + H+ + Molybdopterin → Adenylated molybdopterin + Diphosphate in the cytoplasm. molybdopterin adenylyltransferase (EC 2.7.7.75), encoded by cg1346 [g335].
- Molybdenum cofactor + Adenylated molybdopterin → AMP + Bis-molybdenum cofactor + Cu2+ in the cytoplasm. bis-molybdenum cofactor synthase, encoded by cg0261 [g332] or cg1005 [g333] or cg1351 [g334].
- Adenylated molybdopterin + Tungsten binding cofactor → AMP + Tungsten bispterin cofactor + Cu2+ in the cytoplasm. tungsten bispterin cofactor synthase, encoded by cg0261 [g332] or cg1005 [g333] or cg1351 [g334].
- 2 H+ + Molybdate + Adenylated molybdopterin → AMP + Cu2+ + H2O + Molybdenum cofactor in the cytoplasm. molybdenum cofactor synthase, encoded by cg0261 [g332] or cg1005 [g333] or cg1351 [g334].
- 2 H+ + Adenylated molybdopterin + tungstate → AMP + Cu2+ + H2O + Tungsten binding cofactor in the cytoplasm. tungsten pterin cofactor synthase, encoded by cg0261 [g332] or cg1005 [g333] or cg1351 [g334].
- ATP + Deamino-NAD+ + Ammonium → AMP + H+ + Nicotinamide adenine dinucleotide + Diphosphate in the cytoplasm. NAD synthase (nh3) (EC 6.3.1.5, 6.3.5.1), encoded by cg2792 [g358].
- ATP + Nicotinamide adenine dinucleotide → ADP + H+ + Nicotinamide adenine dinucleotide phosphate in the cytoplasm. NAD kinase (EC 2.7.1.23), encoded by cg1601 [g359].
- 3-Methyl-2-oxobutanoate + H2O + 5,10-Methylenetetrahydrofolate → 2-Dehydropantoate + 5,6,7,8-Tetrahydrofolate in the cytoplasm. 3-methyl-2-oxobutanoate hydroxymethyltransferase (EC 2.1.2.11), encoded by cg0149 [g378].
- 2-Dehydropantoate + H+ + Nicotinamide adenine dinucleotide phosphate - reduced → Nicotinamide adenine dinucleotide phosphate + (R)-Pantoate in the cytoplasm. 2-dehydropantoate 2-reductase (EC 1.1.1.169), encoded by cg1239 [g606].
- beta-Alanine + ATP + (R)-Pantoate → AMP + H+ + (R)-Pantothenate + Diphosphate in the cytoplasm. pantothenate synthase (EC 6.3.2.1), encoded by cg0148 [g379] and cg2975 [g380].
- ATP + (R)-Pantothenate → D-4'-Phosphopantothenate + ADP + H+ in the cytoplasm. pantothenate kinase (EC 2.7.1.33), encoded by cg1132 [g85].
- D-4'-Phosphopantothenate + CTP + L-Cysteine → N-((R)-4-Phosphopantothenoyl)-L-cysteine + CMP + H+ + Diphosphate in the cytoplasm. phosphopantothenate-cysteine ligase (EC 6.3.2.5), encoded by cg1807 [g131].
- N-((R)-4-Phosphopantothenoyl)-L-cysteine + H+ → CO2 + Pantetheine 4'-phosphate in the cytoplasm. phosphopantothenoylcysteine decarboxylase (EC 4.1.1.36), encoded by cg1807 [g131].
- ATP + H+ + Pantetheine 4'-phosphate → Dephospho-CoA + Diphosphate in the cytoplasm. pantetheine-phosphate adenylyltransferase (EC 2.7.7.3), encoded by cg1501 [g86].
- ATP + Dephospho-CoA → ADP + Coenzyme A + H+ in the cytoplasm. dephospho-CoA kinase (EC 2.7.1.24), encoded by cg1538 [g87].
- L-Aspartate + H+ → beta-Alanine + CO2 in the cytoplasm. aspartate 1-decarboxylase (EC 4.1.1.11, 4.1.1.15), encoded by cg0172 [g381].
- ATP + Pyridoxamine → ADP + H+ + Pyridoxamine 5'-phosphate in the cytoplasm. pyridoxamine kinase (EC 2.7.1.35), encoded by cg1041 [g386] and cg3409 [g387].
- ATP + Pyridoxal → ADP + H+ + Pyridoxal 5'-phosphate in the cytoplasm. pyridoxal kinase (EC 2.7.1.35), encoded by cg1041 [g386] and cg3409 [g387].
- D-Alanine + Pyridoxal 5'-phosphate → Pyridoxamine 5'-phosphate + Pyruvate in the cytoplasm. D-alanine transaminase, encoded by cg1133 [g604].
- L-Alanine + Pyridoxal 5'-phosphate → Pyridoxamine 5'-phosphate + Pyruvate in the cytoplasm. alanine transaminase, encoded by cg1133 [g604].
- ATP + Pyridoxine → ADP + H+ + Pyridoxine 5'-phosphate in the cytoplasm. pyridoxine kinase (EC 2.7.1.35), encoded by cg1041 [g386] and cg3409 [g387].
- H2O + Nicotinamide → Nicotinate + Ammonium in the cytoplasm. nicotinamidase (EC 3.5.1.19), encoded by cg2734 [g405].
- ATP + H2O + Nicotinate + 5-Phospho-alpha-D-ribose 1-diphosphate ⇌ ADP + Nicotinate D-ribonucleotide + Phosphate + Diphosphate in the cytoplasm. nicotinic acid mononucleotide pyrophosphorylase (EC 6.3.4.21), encoded by cg2774 [g621].
- 5,6-Dimethylbenzimidazole + Nicotinate D-ribonucleotide → N1-(5-Phospho-alpha-D-ribosyl)-5,6-dimethylbenzimidazole + H+ + Nicotinate in the cytoplasm. Nicotinate-nucleotide dimethylbenzimidazole phosphoribosyltransferase (EC 2.4.2.21), encoded by cg2414 [g91].
- N1-(5-Phospho-alpha-D-ribosyl)-5,6-dimethylbenzimidazole + H2O → Phosphate + N1-(alpha-D-ribosyl)-5,6-dimethylbenzimidazole in the cytoplasm. alpha-ribazole 5-phosphate phosphatase (EC 3.1.3.73), encoded by cg0745 [g88].
- ATP + GTP → AMP + Guanosine 3'-diphosphate 5'-triphosphate + H+ in the cytoplasm. GTP diphosphokinase (EC 2.7.6.5), encoded by cg1861 [g462].
- Guanosine 3'-diphosphate 5'-triphosphate + H2O → H+ + Phosphate + Guanosine 3',5'-bis(diphosphate) in the cytoplasm. guanosine-5'-triphosphate,3'-diphosphate diphosphatase (EC 3.6.1.11, 3.6.1.40), encoded by cg1115 [g80] or cg0448 [g81].
- H2O + Guanosine 3',5'-bis(diphosphate) → GDP + Diphosphate in the cytoplasm. guanosine-3',5'-bis(diphosphate) 3'-diphosphatase (EC 3.1.7.2), encoded by cg1861 [g462].
- Guanosine 3'-diphosphate 5'-triphosphate + H2O → GTP + Diphosphate in the cytoplasm. guanosine 3'-diphosphate 5'-triphosphate 3'-diphosphatase (EC 3.1.7.2), encoded by cg1485 [g609].
- D-Ribulose 5-phosphate → 3,4-dihydroxy-2-butanone 4-phosphate + Formate + H+ in the cytoplasm. 3,4-Dihydroxy-2-butanone-4-phosphate synthase (EC 4.1.99.12), encoded by cg1798 [g463].
- 4-(1-D-Ribitylamino)-5-aminouracil + 3,4-dihydroxy-2-butanone 4-phosphate → 6,7-Dimethyl-8-(1-D-ribityl)lumazine + 2 H2O + Phosphate in the cytoplasm. riboflavin synthase (EC 2.5.1.78, 2.5.1.9), encoded by cg1797 [g468].
- 2 6,7-Dimethyl-8-(1-D-ribityl)lumazine → 4-(1-D-Ribitylamino)-5-aminouracil + Riboflavin in the cytoplasm. riboflavin synthase (EC 2.5.1.9), encoded by cg1799 [g464].
- ATP + Riboflavin ⇌ ADP + FMN + H+ in the cytoplasm. riboflavin kinase (EC 2.7.1.26), encoded by cg2169 [g465].
- ATP + FMN + H+ → Flavin adenine dinucleotide oxidized + Diphosphate in the cytoplasm. FMN adenylyltransferase (EC 2.7.7.2), encoded by cg2169 [g465].
- FMN + H+ + Nicotinamide adenine dinucleotide - reduced → Reduced FMN + Nicotinamide adenine dinucleotide in the cytoplasm. FMN reductase (EC 1.5.1.-, 1.5.1.36, 1.5.1.39), no gene assigned.
- 2,5-Diamino-6-(ribosylamino)-4-(3H)-pyrimidinone 5'-phosphate + H2O + H+ → 5-Amino-6-(5'-phosphoribosylamino)uracil + Ammonium in the cytoplasm. diaminohydroxyphosphoribosylaminopryrimidine deaminase (25drapp) (EC 3.5.4.26), encoded by cg1800 [g466] or cg2076 [g467].
- 5-amino-1-(5-phospho-D-ribosyl)imidazole + H2O + Nicotinamide adenine dinucleotide → 4-Amino-2-methyl-5-phosphomethylpyrimidine + 2 Formate + 3 H+ + Nicotinamide adenine dinucleotide - reduced in the cytoplasm. 4-amino-2-methyl-5-phosphomethylpyrimidine synthetase, encoded by cg1476 [g501].
- 4-Amino-2-methyl-5-phosphomethylpyrimidine + ATP → 2-Methyl-4-amino-5-hydroxymethylpyrimidine diphosphate + ADP in the cytoplasm. phosphomethylpyrimidine kinase (EC 2.7.4.7), encoded by cg1654 [g502].
- 2-Methyl-4-amino-5-hydroxymethylpyrimidine diphosphate + 4-Methyl-5-(2-phosphoethyl)-thiazole + H+ → Diphosphate + Thiamin monophosphate in the cytoplasm. thiamine-phosphate diphosphorylase (EC 2.5.1.3), encoded by cg1654 [g502] or cg2236 [g503] or cg0127 [g504].
- ATP + Thiamin monophosphate → ADP + Thiamin diphosphate in the cytoplasm. thiamine-phosphate kinase (EC 2.7.4.16), encoded by cg1495 [g506].
- 2-Methyl-4-amino-5-hydroxymethylpyrimidine diphosphate + H2O → 4-Amino-2-methyl-5-phosphomethylpyrimidine + H+ + Phosphate in the cytoplasm. 2-Methyl-4-amino-5-hydroxymethylpyrimidine diphosphatase, encoded by cg1329 [g602].
- S-Adenosyl-L-methionine + Nicotinamide adenine dinucleotide phosphate - reduced + L-Tyrosine → P-Cresol + 5'-Deoxyadenosine + Dehydroglycine + H+ + L-Methionine + Nicotinamide adenine dinucleotide phosphate in the cytoplasm. tyrosine lyase (EC 4.1.99.19), encoded by cg2239 [g505].
- 4-Methyl-5-(2-hydroxyethyl)-thiazole + ATP → 4-Methyl-5-(2-phosphoethyl)-thiazole + ADP + H+ in the cytoplasm. hydroxyethylthiazole kinase (EC 2.7.1.50), encoded by cg1655 [g507].
- 2-Demethylmenaquinol 8 + S-Adenosyl-L-methionine → S-Adenosyl-L-homocysteine + H+ + Menaquinol 8 in the cytoplasm. S-adenosylmethione:2-demthylmenaquinole methyltransferase (menaquinone 8) (EC 2.1.1.163), encoded by cg0556 [g539].
- 2-Octaprenyl-6-methoxy-1,4-benzoquinol + S-Adenosyl-L-methionine → 2-Octaprenyl-3-methyl-6-methoxy- 1,4-benzoquinol + S-Adenosyl-L-homocysteine + H+ in the cytoplasm. 2-Octaprenyl-6-methoxy-benzoquinol methylase (EC 2.1.1.201), encoded by cg0556 [g539].
- L-Aspartate + Fumarate → H+ + Iminoaspartate + Succinate in the cytoplasm. L-aspartate oxidase (EC 1.5.99), no gene assigned.
- Dihydroxyacetone phosphate + Iminoaspartate → 2 H2O + Phosphate + Quinolinate in the cytoplasm. quinolinate synthase (EC 2.5.1.72), encoded by cg1216 [g355].
- 2 H+ + 5-Phospho-alpha-D-ribose 1-diphosphate + Quinolinate → CO2 + Nicotinate D-ribonucleotide + Diphosphate in the cytoplasm. nicotinate-nucleotide diphosphorylase (carboxylating) (EC 2.4.2.19), encoded by cg1215 [g356].
- ATP + GDP → AMP + H+ + Guanosine 3',5'-bis(diphosphate) in the cytoplasm. GDP diphosphokinase (EC 2.7.6.5), encoded by cg1330 [g608].
- H2O + Nicotinamide adenine dinucleotide → AMP + 2 H+ + NMN in the cytoplasm. NAD diphosphatase (EC 3.6.1.22, 3.6.1.9), encoded by cg0888 [g613] or cg1401 [g614].
- H2O + Nicotinamide adenine dinucleotide phosphate → Nicotinamide adenine dinucleotide + Phosphate in the cytoplasm. NADP phosphatase (EC 3.1.3.-, 3.1.3.1, 3.1.3.2), encoded by cg0360 [g615] or cg0495 [g616] or cg1303 [g617].

Genes: cg2738, cg2969, cg3179, cg2885, cg0095, cg2886, cg1115, cg0448, cg1132, cg1501, cg1538, cg0745, cg0299, cg2415, cg2414, cg2413, cg0723, cg2384, cg2784, cg1807, cg2208, cg2083, cg1462, cg0965, cg1134, cg2608, cg2983, cg2979, cg1262, cg2982, cg2981, cg1090, cg0289, cg1463, cgtRNA_3554, cgtRNA_3556, cgtRNA_3557, cgtRNA_3584, cg2194, cg0512, cg0498, cg0510, cg2189, cg0516, cg0518, cg2517, cg0517, cg2531, cg2945, cg1039, cg2944, cg2206, cg1164, cg2423, cg2422, cg1222, cg2548, cg0548, cg0552, cg0533, cg1352, cg0259, cg0258, cg0261, cg1005, cg1351, cg1346, cg1216, cg1215, cg2792, cg1601, cg0149, cg0148, cg2975, cg0172, cg1041, cg3409, cg2734, cg1861, cg1798, cg1799, cg2169, cg1800, cg2076, cg1797, cg0948, cg1476, cg1654, cg2236, cg0127, cg2239, cg1495, cg1655, cg0556, cg2508, cg1329, cg2851, cg1133, cg1873, cg1239, cg1734, cg2874, cg1330, cg1485, cg3031, cg0417, cg0257, cg0888, cg1401, cg0360, cg0495, cg1303, cg0559, cg2774

Subsystem: Cofactor and Prosthetic Group Biosynthesis